# Adenine and Adenosine Salvage I (PW499875)

Organism: Prevotella disiens FB035-09AN
Category: Metabolic
Propagated by homology from PW002069

## Description
The salvage of adenine begins with adenine being transporter into the cytosol through a adeP hydrogen symporter. Once in the cytosol adenine is degraded by reacting with a ribose-1-phosphate through an adenosine phosphorylase resulting in the release of a phosphate and adenosine. Adenosine is then deaminated by reacting with water, a hydrogen ion and an adenosine deaminase resulting in the release of an ammonium and a inosine . Inosine then reacts with a phosphate through a inosine phosphorylase resulting in the release of a ribose 1-phosphate and a hypoxanthine. Hypoxanthine reacts with a PRPP through a hypoxanthine phosphoribosyltransferase resulting in the release of a pyrophosphate and a IMP molecule.